Fatty acid ester pathway in Saccharomyces cerevisiae S288C
Subsystem of Model Exported from COBRA Toolbox (hongzhonglu/yeast_GEM_multi_omics_analysis), a genome-scale metabolic model of Saccharomyces cerevisiae S288C. It holds 25 reactions and 25 genes.

1. alcohol acyltransferase (hexanoyl-CoA) (r_4629)
   ethanol + hexanoyl-CoA <=> coenzyme A + ethyl hexanoate  (cytoplasm)
   Genes: EHT1 [YBR177C] or EEB1 [YPL095C]
   Note: added for FA ester pathways (PR #190)

2. alcohol acyltransferase (octanoyl-CoA) (r_4630)
   ethanol + octanoyl-CoA <=> coenzyme A + ethyl octanoate  (cytoplasm)
   Genes: EHT1 [YBR177C] or EEB1 [YPL095C]
   Note: added for FA ester pathways (PR #190)

3. alcohol acyltransferase (butyryl-CoA) (r_4631)
   ethanol + butanoyl-CoA <=> coenzyme A + ethyl butanoate  (cytoplasm)
   Genes: EHT1 [YBR177C] or EEB1 [YPL095C]
   Note: added for FA ester pathways (PR #190)

4. alcohol acetyltransferase (hexanol) (r_4632)
   acetyl-CoA + hexanol <=> coenzyme A + hexyl acetate  (cytoplasm)
   Genes: ATF2 [YGR177C] or ATF1 [YOR377W] or EAT1 [YGR015C]
   Note: added for FA ester pathways (PR #190)

5. alcohol acyltransferase (decanoyl-CoA) (r_4633)
   ethanol + decanoyl-CoA <=> coenzyme A + ethyl decanoate  (cytoplasm)
   Genes: EHT1 [YBR177C] or EEB1 [YPL095C]
   Note: added for FA ester pathways (PR #190)

6. pyruvate decarboxylase (aldedyde-forming) (r_4651)
   2-oxobutanoate + H+ => carbon dioxide + propanal  (cytoplasm)
   Genes: PDC6 [YGR087C] or PDC1 [YLR044C] or PDC5 [YLR134W]
   Note: added for FA ester pathways (PR #190)

7. aldehyde dehydrogenase (1-propanol, NAD) (r_4652)
   H+ + NADH + propanal => NAD + propanol  (cytoplasm)
   Genes: ADH5 [YBR145W] or SFA1 [YDL168W] or ADH1 [YOL086C]
   Note: added for FA ester pathways (PR #190)

8. alcohol acetyltransferase (propanol) (r_4693)
   acetyl-CoA + propanol => coenzyme A + propyl acetate  (cytoplasm)
   Genes: ATF2 [YGR177C] or ATF1 [YOR377W] or EAT1 [YGR015C]
   Note: added for FA ester pathways (PR #190)

9. aldehyde dehydrogenase (1-propanol, NADP) (r_4654)
   H+ + NADPH + propanal => NADP(+) + propanol  (cytoplasm)
   Genes: ADH7 [YCR105W] or YPR1 [YDR368W] or ADH6 [YMR318C]
   Note: added for FA ester pathways (PR #190)

10. aldehyde dehydrogenase (r_4678)
   H2O + NAD + propanal <=> H+ + NADH + propionate  (cytoplasm)
   Genes: ALD2 [YMR170C] or ALD3 [YMR169C] or ALD4 [YOR374W]
   Note: added for FA ester pathways (PR #190)

11. aldehyde dehydrogenase (1-propanol, NAD) (r_4653)
   H+ + NADH + propanal => NAD + propanol  (cytoplasm)
   Genes: ADH4 [YGL256W] or ADH3 [YMR083W]
   Note: added for FA ester pathways (PR #190)

12. 2-oxo acid decarboxylase (r_4660)
   4-methylthio-2-oxobutanoate + H+ <=> carbon dioxide + methional  (cytoplasm)
   Genes: ARO9 [YHR137W]
   Note: added for FA ester pathways (PR #190)

13. aldehyde dehydrogenase (methionol, NAD) (r_4661)
   H+ + NADH + methional => NAD + methionol  (cytoplasm)
   Genes: ADH5 [YBR145W] or SFA1 [YDL168W] or ADH1 [YOL086C]
   Note: added for FA ester pathways (PR #190)

14. alcohol acetyltransferase (methionol) (r_4690)
   acetyl-CoA + methionol => coenzyme A + methionyl acetate  (cytoplasm)
   Genes: ATF2 [YGR177C] or ATF1 [YOR377W] or EAT1 [YGR015C]
   Note: added for FA ester pathways (PR #190)

15. aldehyde dehydrogenase (methionol, NADP) (r_4663)
   H+ + NADPH + methional => NADP(+) + methionol  (cytoplasm)
   Genes: ADH7 [YCR105W] or YPR1 [YDR368W] or ADH6 [YMR318C]
   Note: added for FA ester pathways (PR #190)

16. aldehyde dehydrogenase (methionol, NAD) (r_4662)
   H+ + NADH + methional => NAD + methionol  (cytoplasm)
   Genes: ADH4 [YGL256W] or ADH3 [YMR083W]
   Note: added for FA ester pathways (PR #190)

17. pyruvate decarboxylase (hydroxy-phenyl) (r_4669)
   3-(4-hydroxyphenyl)pyruvate + H+ => carbon dioxide + (4-hydroxyphenyl)acetaldehyde  (cytoplasm)
   Genes: PDC6 [YGR087C] or PDC1 [YLR044C] or PDC5 [YLR134W]
   Note: added for FA ester pathways (PR #190)

18. aldehyde dehydrogenase (tyrosol, NAD) (r_4670)
   H+ + NADH + (4-hydroxyphenyl)acetaldehyde => NAD + tyrosol  (cytoplasm)
   Genes: ADH5 [YBR145W] or SFA1 [YDL168W] or ADH1 [YOL086C]
   Note: added for FA ester pathways (PR #190)

19. alcohol acetyltransferase (tyrosol) (r_4687)
   acetyl-CoA + tyrosol => coenzyme A + tyrosyl acetate  (cytoplasm)
   Genes: ATF2 [YGR177C] or ATF1 [YOR377W] or EAT1 [YGR015C]
   Note: added for FA ester pathways (PR #190)

20. aldehyde dehydrogenase (tyrosol, NADP) (r_4672)
   H+ + NADPH + (4-hydroxyphenyl)acetaldehyde => NADP(+) + tyrosol  (cytoplasm)
   Genes: ADH7 [YCR105W] or YPR1 [YDR368W] or ADH6 [YMR318C]
   Note: added for FA ester pathways (PR #190)

21. aldehyde dehydrogenase (tyrosol, NAD) (r_4671)
   H+ + NADH + (4-hydroxyphenyl)acetaldehyde => NAD + tyrosol  (cytoplasm)
   Genes: ADH4 [YGL256W] or ADH3 [YMR083W]
   Note: added for FA ester pathways (PR #190)

22. short-chain-fatty-acid-CoA ligase (propionate) (r_4679)
   ATP + coenzyme A + propionate <=> AMP + diphosphate + propionyl-CoA  (cytoplasm)
   Genes: FAA1 [YOR317W] or FAA2 [YER015W] or FAA3 [YIL009W] or FAA4 [YMR246W]
   Note: added for FA ester pathways (PR #190)

23. alcohol acyltransferase (propionyl-CoA) (r_4680)
   ethanol + propionyl-CoA <=> coenzyme A + ethyl propionate  (cytoplasm)
   Genes: EHT1 [YBR177C] or EEB1 [YPL095C]
   Note: added for FA ester pathways (PR #190)

24. isobutyraldehyde dehydrogenase, c (r_4718)
   H2O + isobutyraldehyde + NAD <=> 2 H+ + NADH + isobutyrate  (cytoplasm)
   Genes: ALD4 [YOR374W] or ALD6 [YPL061W]
   Note: Volatile esters and polyphosphate curation (PR #337)

25. 2-methylbutanal dehydrogenase, c (r_4719)
   2-methylbutanal + H2O + NAD <=> 2 H+ + NADH + 2-methylbutyrate  (cytoplasm)
   Genes: ALD4 [YOR374W] or ALD6 [YPL061W]
   Note: Volatile esters and polyphosphate curation (PR #337)

Genes: EHT1, EEB1, ATF2, ATF1, EAT1, PDC6, PDC1, PDC5, ADH5, SFA1, ADH1, ADH4, ADH3, ADH7, YPR1, ADH6, ARO9, ALD2, ALD3, ALD4, FAA1, FAA2, FAA3, FAA4, ALD6